Exchange/demand reaction in Streptococcus nov ERR2221358
Subsystem of AGORA2 Streptococcus nov ERR2221358, a genome-scale metabolic model of Streptococcus nov ERR2221358, version 2.01. It holds 109 reactions and 110 genes.

reaction | equation | compartment | EC | gene rule | PMID
Demand for ATP, Cytosolic | ATP + H2O -> ADP + H+ + phosphate | cytosol | - | - | -
DNA replication | -> DNA replication | cytosol | - | ERR2221358.contigs.RAST.CDS.1559 and ERR2221358.contigs.RAST.CDS.587 and ERR2221358.contigs.RAST.CDS.1374 and ERR2221358.contigs.RAST.CDS.734 and ERR2221358.contigs.RAST.CDS.1777 and ERR2221358.contigs.RAST.CDS.1743 and ERR2221358.contigs.RAST.CDS.1549 and ERR2221358.contigs.RAST.CDS.564 and ERR2221358.contigs.RAST.CDS.261 and ERR2221358.contigs.RAST.CDS.1476 and ERR2221358.contigs.RAST.CDS.1735 and ERR2221358.contigs.RAST.CDS.1590 and ERR2221358.contigs.RAST.CDS.971 and ERR2221358.contigs.RAST.CDS.460 and ERR2221358.contigs.RAST.CDS.563 and unknown gene and (ERR2221358.contigs.RAST.CDS.1298 or ERR2221358.contigs.RAST.CDS.1686) and ERR2221358.contigs.RAST.CDS.1748 and ERR2221358.contigs.RAST.CDS.1554 and unknown gene and ERR2221358.contigs.RAST.CDS.518 and ERR2221358.contigs.RAST.CDS.970 and ERR2221358.contigs.RAST.CDS.785 | -
Protein biosynthesis | -> Protein biosynthesis | cytosol | - | ERR2221358.contigs.RAST.CDS.1121 and ERR2221358.contigs.RAST.CDS.759 and ERR2221358.contigs.RAST.CDS.1547 and ERR2221358.contigs.RAST.CDS.175 and ERR2221358.contigs.RAST.CDS.238 and ERR2221358.contigs.RAST.CDS.1114 and ERR2221358.contigs.RAST.CDS.1109 and ERR2221358.contigs.RAST.CDS.1850 and ERR2221358.contigs.RAST.CDS.1101 and ERR2221358.contigs.RAST.CDS.1125 and ERR2221358.contigs.RAST.CDS.614 and ERR2221358.contigs.RAST.CDS.154 and ERR2221358.contigs.RAST.CDS.718 and ERR2221358.contigs.RAST.CDS.1691 and ERR2221358.contigs.RAST.CDS.980 and ERR2221358.contigs.RAST.CDS.1123 and ERR2221358.contigs.RAST.CDS.1655 and ERR2221358.contigs.RAST.CDS.1299 and ERR2221358.contigs.RAST.CDS.1332 and ERR2221358.contigs.RAST.CDS.1116 and ERR2221358.contigs.RAST.CDS.1145 and ERR2221358.contigs.RAST.CDS.1126 and ERR2221358.contigs.RAST.CDS.198 and ERR2221358.contigs.RAST.CDS.960 and ERR2221358.contigs.RAST.CDS.345 and ERR2221358.contigs.RAST.CDS.1127 and ERR2221358.contigs.RAST.CDS.1122 and ERR2221358.contigs.RAST.CDS.1117 and ERR2221358.contigs.RAST.CDS.1032 and ERR2221358.contigs.RAST.CDS.433 and ERR2221358.contigs.RAST.CDS.1112 and ERR2221358.contigs.RAST.CDS.1874 and ERR2221358.contigs.RAST.CDS.1914 and ERR2221358.contigs.RAST.CDS.165 and ERR2221358.contigs.RAST.CDS.501 and ERR2221358.contigs.RAST.CDS.1120 and ERR2221358.contigs.RAST.CDS.1003 and ERR2221358.contigs.RAST.CDS.1330 and ERR2221358.contigs.RAST.CDS.1129 and ERR2221358.contigs.RAST.CDS.1128 and ERR2221358.contigs.RAST.CDS.237 and ERR2221358.contigs.RAST.CDS.646 and ERR2221358.contigs.RAST.CDS.461 and ERR2221358.contigs.RAST.CDS.720 and ERR2221358.contigs.RAST.CDS.1119 and ERR2221358.contigs.RAST.CDS.1499 and ERR2221358.contigs.RAST.CDS.1389 and ERR2221358.contigs.RAST.CDS.1118 and unknown gene and ERR2221358.contigs.RAST.CDS.1657 and ERR2221358.contigs.RAST.CDS.1111 and ERR2221358.contigs.RAST.CDS.1297 and ERR2221358.contigs.RAST.CDS.882 and ERR2221358.contigs.RAST.CDS.1113 and ERR2221358.contigs.RAST.CDS.1331 and ERR2221358.contigs.RAST.CDS.432 and ERR2221358.contigs.RAST.CDS.1079 and ERR2221358.contigs.RAST.CDS.128 and ERR2221358.contigs.RAST.CDS.1685 and ERR2221358.contigs.RAST.CDS.1000 and ERR2221358.contigs.RAST.CDS.1019 and ERR2221358.contigs.RAST.CDS.1110 and ERR2221358.contigs.RAST.CDS.1124 and ERR2221358.contigs.RAST.CDS.1104 and ERR2221358.contigs.RAST.CDS.1164 and (ERR2221358.contigs.RAST.CDS.1163 or ERR2221358.contigs.RAST.CDS.1075) and ERR2221358.contigs.RAST.CDS.402 and ERR2221358.contigs.RAST.CDS.633 and ERR2221358.contigs.RAST.CDS.87 and ERR2221358.contigs.RAST.CDS.1105 and ERR2221358.contigs.RAST.CDS.1849 and ERR2221358.contigs.RAST.CDS.1115 and ERR2221358.contigs.RAST.CDS.947 and ERR2221358.contigs.RAST.CDS.647 and ERR2221358.contigs.RAST.CDS.155 and ERR2221358.contigs.RAST.CDS.791 and ERR2221358.contigs.RAST.CDS.1103 | -
RNA transcription | -> RNA transcription | cytosol | - | ERR2221358.contigs.RAST.CDS.786 and ERR2221358.contigs.RAST.CDS.349 and unknown gene and ERR2221358.contigs.RAST.CDS.629 and ERR2221358.contigs.RAST.CDS.1862 and ERR2221358.contigs.RAST.CDS.1870 and unknown gene and ERR2221358.contigs.RAST.CDS.347 and ERR2221358.contigs.RAST.CDS.420 and ERR2221358.contigs.RAST.CDS.789 and ERR2221358.contigs.RAST.CDS.790 and ERR2221358.contigs.RAST.CDS.1102 and ERR2221358.contigs.RAST.CDS.1550 | -
Boundary reactions, cytosol, leaves the system: 4-Hydroxy-benzyl alcohol; 5-deoxyribose; Hydroquinone; L-homocysteine; KDO(2)-lipid IV(A) with laurate; teichuronic acid (GlcA + GalNac, 45 repeating unit).
Boundary reactions, cytosol, both ways: 4,5-dihydroxy-2,3-pentanedione; Produced biomass; Peptidoglycan polymer (n-1 subunits).
Boundary reactions, extracellular space, both ways: meso-2,6-Diaminoheptanedioate; Acetate; Acetaldehyde; N-acetyl-D-glucosamine; L-alanyl-L-aspartate; L-alanyl-L-glutamine; L-alanyl-L-glutamate; L-alanylglycine; L-alanyl-L-histidine; L-alanyl-L-leucine; L-alanyl-L-threonine; L-arabinose; Arbutin; L-arginine; Biotin; calcium(2+); Cadmium; cellobiose; L-cysteinylglycine; Chloride; Carbon dioxide; Co2+; Cu2+; L-cysteine; Diacetyl; Ethanol; Fe2+; Fe3+; Folate; Formate; D-Fructose; galactitol; D-Glucosamine; D-glucose; L-glutamine; Glycyl-L-asparagine; Glycyl-L-aspartate; glycine betaine; Glycerol; Gly-Cys; Glycyl-L-glutamine; Glycyl-L-glutamate; Glycylleucine; Glycyl-L-methionine; Glycylphenylalanine; Glycylproline; Glycyl-L-tyrosine; proton; Water; Hg2+; L-histidine; L-isoleucine; potassium; L-lactate; Lactose; L-leucine; Maltose; Maltohexaose; maltotriose; D-Mannose; D-Methionine; L-methionine; L-methionyl-L-alanine; L-methionine-R-sulfoxide; L-Methionine Sulfoxide; magnesium; Mn2+; D-Mannitol; Menaquinone 7; Sodium; Ammonium; NMN; O2; Ornithine; Lead; L-phenylalanine; Protoheme; hydrogenphosphate; (R)-Pantothenate; L-proline; Putrescine; Riboflavin; Salicin; D-glucitol; Siroheme; sulfate; Spermidine; Succinate; Sucrose; Thiamin; Trehalose; L-tyrosine; uracil; L-valine; Xanthine; Zinc.

Genes: ERR2221358.contigs.RAST.CDS.1559, ERR2221358.contigs.RAST.CDS.587, ERR2221358.contigs.RAST.CDS.1374, ERR2221358.contigs.RAST.CDS.734, ERR2221358.contigs.RAST.CDS.1777, ERR2221358.contigs.RAST.CDS.1743, ERR2221358.contigs.RAST.CDS.1549, ERR2221358.contigs.RAST.CDS.564, ERR2221358.contigs.RAST.CDS.261, ERR2221358.contigs.RAST.CDS.1476, ERR2221358.contigs.RAST.CDS.1735, ERR2221358.contigs.RAST.CDS.1590, ERR2221358.contigs.RAST.CDS.971, ERR2221358.contigs.RAST.CDS.460, ERR2221358.contigs.RAST.CDS.563, ERR2221358.contigs.RAST.CDS.1298, ERR2221358.contigs.RAST.CDS.1686, ERR2221358.contigs.RAST.CDS.1748, ERR2221358.contigs.RAST.CDS.1554, ERR2221358.contigs.RAST.CDS.518, ERR2221358.contigs.RAST.CDS.970, ERR2221358.contigs.RAST.CDS.785, ERR2221358.contigs.RAST.CDS.1121, ERR2221358.contigs.RAST.CDS.759, ERR2221358.contigs.RAST.CDS.1547, ERR2221358.contigs.RAST.CDS.175, ERR2221358.contigs.RAST.CDS.238, ERR2221358.contigs.RAST.CDS.1114, ERR2221358.contigs.RAST.CDS.1109, ERR2221358.contigs.RAST.CDS.1850, ERR2221358.contigs.RAST.CDS.1101, ERR2221358.contigs.RAST.CDS.1125, ERR2221358.contigs.RAST.CDS.614, ERR2221358.contigs.RAST.CDS.154, ERR2221358.contigs.RAST.CDS.718, ERR2221358.contigs.RAST.CDS.1691, ERR2221358.contigs.RAST.CDS.980, ERR2221358.contigs.RAST.CDS.1123, ERR2221358.contigs.RAST.CDS.1655, ERR2221358.contigs.RAST.CDS.1299, ERR2221358.contigs.RAST.CDS.1332, ERR2221358.contigs.RAST.CDS.1116, ERR2221358.contigs.RAST.CDS.1145, ERR2221358.contigs.RAST.CDS.1126, ERR2221358.contigs.RAST.CDS.198, ERR2221358.contigs.RAST.CDS.960, ERR2221358.contigs.RAST.CDS.345, ERR2221358.contigs.RAST.CDS.1127, ERR2221358.contigs.RAST.CDS.1122, ERR2221358.contigs.RAST.CDS.1117, ERR2221358.contigs.RAST.CDS.1032, ERR2221358.contigs.RAST.CDS.433, ERR2221358.contigs.RAST.CDS.1112, ERR2221358.contigs.RAST.CDS.1874, ERR2221358.contigs.RAST.CDS.1914, ERR2221358.contigs.RAST.CDS.165, ERR2221358.contigs.RAST.CDS.501, ERR2221358.contigs.RAST.CDS.1120, ERR2221358.contigs.RAST.CDS.1003, ERR2221358.contigs.RAST.CDS.1330, ERR2221358.contigs.RAST.CDS.1129, ERR2221358.contigs.RAST.CDS.1128, ERR2221358.contigs.RAST.CDS.237, ERR2221358.contigs.RAST.CDS.646, ERR2221358.contigs.RAST.CDS.461, ERR2221358.contigs.RAST.CDS.720, ERR2221358.contigs.RAST.CDS.1119, ERR2221358.contigs.RAST.CDS.1499, ERR2221358.contigs.RAST.CDS.1389, ERR2221358.contigs.RAST.CDS.1118, ERR2221358.contigs.RAST.CDS.1657, ERR2221358.contigs.RAST.CDS.1111, ERR2221358.contigs.RAST.CDS.1297, ERR2221358.contigs.RAST.CDS.882, ERR2221358.contigs.RAST.CDS.1113, ERR2221358.contigs.RAST.CDS.1331, ERR2221358.contigs.RAST.CDS.432, ERR2221358.contigs.RAST.CDS.1079, ERR2221358.contigs.RAST.CDS.128, ERR2221358.contigs.RAST.CDS.1685, ERR2221358.contigs.RAST.CDS.1000, ERR2221358.contigs.RAST.CDS.1019, ERR2221358.contigs.RAST.CDS.1110, ERR2221358.contigs.RAST.CDS.1124, ERR2221358.contigs.RAST.CDS.1104, ERR2221358.contigs.RAST.CDS.1164, ERR2221358.contigs.RAST.CDS.1163, ERR2221358.contigs.RAST.CDS.1075, ERR2221358.contigs.RAST.CDS.402, ERR2221358.contigs.RAST.CDS.633, ERR2221358.contigs.RAST.CDS.87, ERR2221358.contigs.RAST.CDS.1105, ERR2221358.contigs.RAST.CDS.1849, ERR2221358.contigs.RAST.CDS.1115, ERR2221358.contigs.RAST.CDS.947, ERR2221358.contigs.RAST.CDS.647, ERR2221358.contigs.RAST.CDS.155, ERR2221358.contigs.RAST.CDS.791, ERR2221358.contigs.RAST.CDS.1103, ERR2221358.contigs.RAST.CDS.786, ERR2221358.contigs.RAST.CDS.349, ERR2221358.contigs.RAST.CDS.629, ERR2221358.contigs.RAST.CDS.1862, ERR2221358.contigs.RAST.CDS.1870, ERR2221358.contigs.RAST.CDS.347, ERR2221358.contigs.RAST.CDS.420, ERR2221358.contigs.RAST.CDS.789, ERR2221358.contigs.RAST.CDS.790, ERR2221358.contigs.RAST.CDS.1102, ERR2221358.contigs.RAST.CDS.1550